Organism: Bacteroides uniformis ATCC 8492
Category: Metabolite Pathway / Metabolic
Propagated by homology from SMP0002064

## Description
Allantoin can be degraded in anaerobic conditions. The first step involves allantoin being degraded by an allantoinase resulting in an allantoate. This compound in turn is metabolized by reacting with water and 2 hydrogen ions through an allantoate amidohydrolase resulting in the release of a carbon dioxide, ammonium and an S-ureidoglycine. The latter compund is further degrades through a S-ureidoglycine aminohydrolase resulting in the release of an ammonium and an S-ureidoglycolate. S-ureidoglycolate can be metabolized into oxalurate by two different reactions. The first reactions involves a NAD driven ureidoglycolate dehydrogenase resulting in the release of a hydrogen ion , an NADH and a oxalurate. On the other hand S-ureidoglycolate can react with NADP resulting in the release of an NADPH, a hydroge ion and an oxalurate. It is hypothesized that oxalurate can interact with a phosphate and release a a carbamoyl phosphate and an oxamate. The carbamoyl phosphate can be further degraded by reacting with an ADP, and a hydrogen ion through a carbamate kinase resulting in the release of an ammonium , ATP and carbon dioxide

Pathway: Allantoin Degradation (Anaerobic) (SMP0477493, PW499056)